# Biosynthesis of cofactors - Staphylococcus casei (part 2 of 2)
KEGG pathway scaq01240
Organism: Staphylococcus casei (Prokaryotes > Bacteria > Bacilli > Staphylococcus)
Derived from the reference map by orthology, which does not show that the pathway is active here.

C1-unit interconversion, prokaryotes (module M00140, complete in this genome):
2. 5,10-Methylenetetrahydrofolate <=> 5,10-Methenyltetrahydrofolate. 5,10-Methylenetetrahydrofolate + NADP+ <=> 5,10-Methenyltetrahydrofolate + NADPH (R01220, EC 1.5.1.5). Catalysed by methylenetetrahydrofolate dehydrogenase (NADP+) / methenyltetrahydrofolate cyclohydrolase: folD (QMO72_09310).
3. 5,10-Methenyltetrahydrofolate <=> 10-Formyltetrahydrofolate. 5,10-Methenyltetrahydrofolate + H2O <=> 10-Formyltetrahydrofolate + H+ (R01655, EC 3.5.4.9). Catalysed by methylenetetrahydrofolate dehydrogenase (NADP+) / methenyltetrahydrofolate cyclohydrolase: folD.
4. 10-Formyltetrahydrofolate => Tetrahydrofolate. Tetrahydrofolate + Formate + ATP <=> ADP + Orthophosphate + 10-Formyltetrahydrofolate (R00943, EC 6.3.4.3). Catalysed by formate--tetrahydrofolate ligase: QMO72_05885.

Lipoic acid biosynthesis, animals and bacteria, octanoyl-ACP => dihydrolipoyl-H => dihydrolipoyl-E2 (module M00883, complete in this genome):
1. Octanoyl-[acp] => [Glycine cleavage system H]-N6-octanoyl-L-lysine. Octanoyl-[acp] + Glycine cleavage system H <=> [Glycine cleavage system H]-N6-octanoyl-L-lysine + Acyl-carrier protein (R12428, EC 2.3.1.181). Catalysed by lipoyl(octanoyl) transferase: QMO72_06905.
2. [Glycine cleavage system H]-N6-octanoyl-L-lysine => Dihydrolipoylprotein. [Glycine cleavage system H]-N6-octanoyl-L-lysine + [Fe-S] cluster scaffold protein carrying a [4Fe-4S]2+ cluster + 2 S-Adenosyl-L-methionine + 2 Reduced [2Fe-2S] ferredoxin + 8 H+ <=> Dihydrolipoylprotein + [Fe-S] cluster scaffold protein + 2 Hydrogen sulfide + 4 Fe2+ + 2 L-Methionine + 2 5'-Deoxyadenosine + 2 Oxidized [2Fe-2S] ferredoxin (R12424, EC 2.8.1.8). Catalysed by lipoyl synthase: lipA (QMO72_09935).
3. Dihydrolipoylprotein => Enzyme N6-(dihydrolipoyl)lysine. Dihydrolipoylprotein + Lipoyl-carrier protein E2 <=> Glycine cleavage system H + Enzyme N6-(dihydrolipoyl)lysine (R12432, EC 2.3.1.204). Catalysed by lipoyl-[GcvH]:protein N-lipoyltransferase: QMO72_11355.

Heme biosynthesis, plants and bacteria, glutamate => heme (module M00121, partly present):
1. L-Glutamate => L-Glutamyl-tRNA(Glu). tRNA(Glu) + L-Glutamate + ATP <=> L-Glutamyl-tRNA(Glu) + Diphosphate + AMP (R05578, EC 6.1.1.24). Catalysed by nondiscriminating glutamyl-tRNA synthetase: gltX (QMO72_11785).
2. L-Glutamyl-tRNA(Glu) => (S)-4-Amino-5-oxopentanoate. Reaction R04109 (hemA), as in step 1 of module M00926.
3. (S)-4-Amino-5-oxopentanoate => 5-Aminolevulinate. Reaction R02272 (QMO72_04870, hemL), as in step 2 of module M00926.
4. 5-Aminolevulinate => Porphobilinogen. Reaction R00036 (hemB), as in step 3 of module M00926.
5. Porphobilinogen => Hydroxymethylbilane. Reaction R00084 (hemC), as in step 4 of module M00926.
6. Hydroxymethylbilane => Uroporphyrinogen III. Reaction R03165 (QMO72_06205), as in step 5 of module M00926.
7. Uroporphyrinogen III => Coproporphyrinogen III. Reaction R03197 (hemE), as in step 6 of module M00926.
8. Coproporphyrinogen III => Protoporphyrinogen IX. Reaction R03220 or R06895. No gene is listed for this step.
9. Protoporphyrinogen IX => Protoporphyrin. Protoporphyrinogen IX + 3 Oxygen <=> Protoporphyrin + 3 Hydrogen peroxide (R03222, EC 1.3.3.4). Catalysed by protoporphyrinogen/coproporphyrinogen III oxidase: hemY.
10. Protoporphyrin => Heme. Protoporphyrin + Fe2+ <=> Heme + 2 H+ (R00310, EC 4.98.1.1). Catalysed by protoporphyrin/coproporphyrin ferrochelatase: hemH.

Pimeloyl-ACP biosynthesis, BioC-BioH pathway, malonyl-ACP => pimeloyl-ACP (module M00572, partly present):
1. Malonyl-[acyl-carrier protein] => Malonyl-[acp] methyl ester. Reaction R09543. No gene is listed for this step.
2. Malonyl-[acp] methyl ester => 3-Ketoglutaryl-[acp] methyl ester. Malonyl-[acp] methyl ester + Malonyl-[acyl-carrier protein] <=> 3-Ketoglutaryl-[acp] methyl ester + CO2 + Acyl-carrier protein (R10115, EC 2.3.1.179). Catalysed by 3-oxoacyl-[acyl-carrier-protein] synthase II: fabF (QMO72_09655).
3. 3-Ketoglutaryl-[acp] methyl ester => 3-Hydroxyglutaryl-[acp] methyl ester. 3-Ketoglutaryl-[acp] methyl ester + NADPH + H+ <=> 3-Hydroxyglutaryl-[acp] methyl ester + NADP+ (R10116, EC 1.1.1.100). Catalysed by 3-oxoacyl-[acyl-carrier protein] reductase: QMO72_08215, QMO72_08435, fabG (QMO72_08475).
4. 3-Hydroxyglutaryl-[acp] methyl ester => Enoylglutaryl-[acp] methyl ester. 3-Hydroxyglutaryl-[acp] methyl ester <=> Enoylglutaryl-[acp] methyl ester + H2O (R10117, EC 4.2.1.59). Catalysed by 3-hydroxyacyl-[acyl-carrier-protein] dehydratase: fabZ (QMO72_04155).
5. Enoylglutaryl-[acp] methyl ester => Glutaryl-[acp] methyl ester. Enoylglutaryl-[acp] methyl ester + NADPH + H+ <=> Glutaryl-[acp] methyl ester + NADP+ (R10118, EC 1.3.1.10). Catalysed by enoyl-[acyl-carrier protein] reductase I: fabI (QMO72_09540).
6. Glutaryl-[acp] methyl ester => 3-Ketopimeloyl-[acp] methyl ester. Glutaryl-[acp] methyl ester + Malonyl-[acyl-carrier protein] <=> 3-Ketopimeloyl-[acp] methyl ester + CO2 + Acyl-carrier protein (R10119, EC 2.3.1.179). Catalysed by 3-oxoacyl-[acyl-carrier-protein] synthase II: fabF.
7. 3-Ketopimeloyl-[acp] methyl ester => 3-Hydroxypimeloyl-[acp] methyl ester. 3-Ketopimeloyl-[acp] methyl ester + NADPH + H+ <=> 3-Hydroxypimeloyl-[acp] methyl ester + NADP+ (R10120, EC 1.1.1.100). Catalysed by 3-oxoacyl-[acyl-carrier protein] reductase: QMO72_08215, QMO72_08435, fabG.
8. 3-Hydroxypimeloyl-[acp] methyl ester => Enoylpimeloyl-[acp] methyl ester. 3-Hydroxypimeloyl-[acp] methyl ester <=> Enoylpimeloyl-[acp] methyl ester + H2O (R10121, EC 4.2.1.59). Catalysed by 3-hydroxyacyl-[acyl-carrier-protein] dehydratase: fabZ.
9. Enoylpimeloyl-[acp] methyl ester => Pimeloyl-[acyl-carrier protein] methyl ester. Enoylpimeloyl-[acp] methyl ester + NADPH + H+ <=> Pimeloyl-[acyl-carrier protein] methyl ester + NADP+ (R10122, EC 1.3.1.10). Catalysed by enoyl-[acyl-carrier protein] reductase I: fabI.
10. Pimeloyl-[acyl-carrier protein] methyl ester => Pimeloyl-[acyl-carrier protein]. Reaction R09725. No gene is listed for this step.

Thiamine biosynthesis, prokaryotes, AIR (+ DXP/glycine) => TMP/TPP (module M00895, partly present):
1. Sulfur-carrier protein => Adenylyl-[sulfur-carrier protein]. Reaction R07459. No gene is listed for this step.
2. Adenylyl-[sulfur-carrier protein] => Thiocarboxy-[sulfur-carrier protein]. [Enzyme]-S-sulfanylcysteine + Adenylyl-[sulfur-carrier protein] + Reduced acceptor <=> AMP + Thiocarboxy-[sulfur-carrier protein] + [Enzyme]-cysteine + Acceptor (R07461, EC 2.8.1.4). Catalysed by tRNA uracil 4-sulfurtransferase: thiI (QMO72_05965).
3. New starting compound: Glycine => Iminoglycine. Glycine + Oxygen <=> Iminoglycine + Hydrogen peroxide (R07463, EC 1.4.3.19). Catalysed by glycine oxidase: QMO72_00770.
4. 1-Deoxy-D-xylulose 5-phosphate + Iminoglycine + Thiocarboxy-[sulfur-carrier protein] => 2-[(2R,5Z)-2-Carboxy-4-methylthiazol-5(2H)-ylidene]ethyl phosphate. 1-Deoxy-D-xylulose 5-phosphate + Iminoglycine + Thiocarboxy-[sulfur-carrier protein] <=> 2-[(2R,5Z)-2-Carboxy-4-methylthiazol-5(2H)-ylidene]ethyl phosphate + Sulfur-carrier protein + 2 H2O (R10247, EC 2.8.1.10). Catalysed by thiazole synthase: QMO72_00780.
5. 2-[(2R,5Z)-2-Carboxy-4-methylthiazol-5(2H)-ylidene]ethyl phosphate <=> 2-(2-Carboxy-4-methylthiazol-5-yl)ethyl phosphate (R09977, EC 5.3.99.10). Catalysed by thiazole tautomerase (transcriptional regulator TenI): QMO72_00765.
6. New starting compound: Aminoimidazole ribotide => 4-Amino-2-methyl-5-(phosphooxymethyl)pyrimidine. Aminoimidazole ribotide + S-Adenosyl-L-methionine <=> 4-Amino-2-methyl-5-(phosphooxymethyl)pyrimidine + 5'-Deoxyadenosine + L-Methionine + Formate + CO (R03472, EC 4.1.99.17). Catalysed by phosphomethylpyrimidine synthase: thiC (QMO72_02075).
7. 4-Amino-2-methyl-5-(phosphooxymethyl)pyrimidine => 4-Amino-5-hydroxymethyl-2-methylpyrimidine diphosphate. ATP + 4-Amino-2-methyl-5-(phosphooxymethyl)pyrimidine <=> ADP + 4-Amino-5-hydroxymethyl-2-methylpyrimidine diphosphate (R04509, EC 2.7.4.7). Catalysed by hydroxymethylpyrimidine/phosphomethylpyrimidine kinase: thiD (QMO72_04180).
8. 4-Amino-5-hydroxymethyl-2-methylpyrimidine diphosphate + 2-(2-Carboxy-4-methylthiazol-5-yl)ethyl phosphate => Thiamin monophosphate. 4-Amino-5-hydroxymethyl-2-methylpyrimidine diphosphate + 2-(2-Carboxy-4-methylthiazol-5-yl)ethyl phosphate <=> Thiamin monophosphate + Diphosphate + CO2 (R10712, EC 2.5.1.3). Catalysed by thiamine-phosphate pyrophosphorylase: thiE (QMO72_04190).
9. Thiamin monophosphate => Thiamin diphosphate. Reaction R00617. No gene is listed for this step.

De novo pyrimidine biosynthesis, glutamine (+ PRPP) => UMP (module M00051, partly present):
1. L-Glutamine => Carbamoyl phosphate. 2 ATP + L-Glutamine + HCO3- + H2O <=> 2 ADP + Orthophosphate + L-Glutamate + Carbamoyl phosphate (R00575, EC 6.3.5.5). Catalysed by carbamoyl-phosphate synthase large subunit: carB (QMO72_08655); carbamoyl-phosphate synthase small subunit: QMO72_08660.
2. Carbamoyl phosphate => N-Carbamoyl-L-aspartate. Carbamoyl phosphate + L-Aspartate <=> Orthophosphate + N-Carbamoyl-L-aspartate (R01397, EC 2.1.3.2). Catalysed by aspartate carbamoyltransferase catalytic subunit: QMO72_08670.
3. N-Carbamoyl-L-aspartate => (S)-Dihydroorotate. (S)-Dihydroorotate + H2O <=> N-Carbamoyl-L-aspartate (R01993, EC 3.5.2.3). Catalysed by dihydroorotase: QMO72_08665.
4. (S)-Dihydroorotate => Orotate. (S)-Dihydroorotate + Fumarate <=> Orotate + Succinate (R01867, EC 1.3.98.1). Catalysed by dihydroorotate dehydrogenase (fumarate): QMO72_01675.
5. Orotate + 5-Phospho-alpha-D-ribose 1-diphosphate => Orotidine 5'-phosphate. Orotidine 5'-phosphate + Diphosphate <=> Orotate + 5-Phospho-alpha-D-ribose 1-diphosphate (R01870, EC 2.4.2.10). Catalysed by orotate phosphoribosyltransferase: pyrE (QMO72_08645).
6. Orotidine 5'-phosphate => UMP. Orotidine 5'-phosphate <=> UMP + CO2 (R00965, EC 4.1.1.23). Catalysed by orotidine-5'-phosphate decarboxylase: pyrF (QMO72_08650).

Further reactions:
- 4-Hydroxy-3-polyprenylbenzoate => 2-Polyprenylphenol. 2-Polyprenylphenol + CO2 <=> 4-Hydroxy-3-polyprenylbenzoate (R04985, EC 4.1.1.98). Catalysed by flavin prenyltransferase: QMO72_01260.
- 2-Methoxy-6-all-trans-polyprenyl-1,4-benzoquinol => 5-Methoxy-2-methyl-3-(all-trans-polyprenyl)benzene-1,4-diol. S-Adenosyl-L-methionine + 2-Methoxy-6-all-trans-polyprenyl-1,4-benzoquinol <=> S-Adenosyl-L-homocysteine + 5-Methoxy-2-methyl-3-(all-trans-polyprenyl)benzene-1,4-diol (R09737, EC 2.1.1.201). Catalysed by demethylmenaquinone methyltransferase / 2-methoxy-6-polyprenyl-1,4-benzoquinol methylase: QMO72_07175.
- D-Fructose 6-phosphate => D-Mannose 6-phosphate. D-Mannose 6-phosphate <=> D-Fructose 6-phosphate (R00772, EC 5.3.1.8). Catalysed by mannose-6-phosphate isomerase: manA (QMO72_01525), QMO72_03925.
- D-Glucose 1-phosphate => UDP-glucose. UTP + D-Glucose 1-phosphate <=> Diphosphate + UDP-glucose (R00289, EC 2.7.7.9). Catalysed by UTP--glucose-1-phosphate uridylyltransferase: galU (QMO72_10820).
- beta-D-Glucuronoside => D-Glucuronate. H2O + beta-D-Glucuronoside <=> D-Glucuronate + Alcohol (R01478, EC 3.2.1.31). Catalysed by beta-glucuronidase: uidA (QMO72_02300).
- Thiamin monophosphate => Thiamine. Thiamin monophosphate + H2O <=> Thiamine + Orthophosphate (R02135, EC 3.1.3.1). Catalysed by alkaline phosphatase: QMO72_03155.
- Thiamine => Thiamin diphosphate. ATP + Thiamine <=> AMP + Thiamin diphosphate (R00619, EC 2.7.6.2). Catalysed by thiamine pyrophosphokinase: QMO72_08530.
- Pimelate => Pimeloyl-CoA. ATP + Pimelate + CoA <=> AMP + Diphosphate + Pimeloyl-CoA (R03209, EC 6.2.1.14). Catalysed by 6-carboxyhexanoate--CoA ligase: QMO72_12700.
- 3-Aminopropanal => beta-Alanine. 3-Aminopropanal + NAD+ + H2O <=> beta-Alanine + NADH + H+ (R00904, EC 1.2.1.3). Catalysed by aldehyde dehydrogenase (NAD+): QMO72_01035, QMO72_04040.
- 8-Amino-7-(carboxyamino)nonanoate => Dethiobiotin. 8-Amino-7-(carboxyamino)nonanoate + ATP <=> Dethiobiotin + ADP + Orthophosphate (R12934, EC 6.3.3.3). Catalysed by dethiobiotin synthetase: bioD.
- [Lipoyl-carrier protein E2]-N6-octanoyl-L-lysine => Enzyme N6-(dihydrolipoyl)lysine. [Lipoyl-carrier protein E2]-N6-octanoyl-L-lysine + [Fe-S] cluster scaffold protein carrying a [4Fe-4S]2+ cluster + 2 S-Adenosyl-L-methionine + 2 Reduced [2Fe-2S] ferredoxin + 8 H+ <=> Enzyme N6-(dihydrolipoyl)lysine + [Fe-S] cluster scaffold protein + 2 Hydrogen sulfide + 4 Fe2+ + 2 L-Methionine + 2 5'-Deoxyadenosine + 2 Oxidized [2Fe-2S] ferredoxin (R12423, EC 2.8.1.8). Catalysed by lipoyl synthase: lipA.
- D-Ribose 5-phosphate + D-Glyceraldehyde 3-phosphate + L-Glutamine => Pyridoxal phosphate. D-Ribose 5-phosphate + D-Glyceraldehyde 3-phosphate + L-Glutamine <=> Pyridoxal phosphate + L-Glutamate + 3 H2O + Orthophosphate (R10089, EC 4.3.3.6). Catalysed by pyridoxal 5'-phosphate synthase pdxS subunit: pdxS (QMO72_11830); pyridoxal 5'-phosphate synthase pdxT subunit: pdxT (QMO72_11825).
- Chorismate => 4-Amino-4-deoxychorismate. Chorismate + L-Glutamine <=> 4-Amino-4-deoxychorismate + L-Glutamate (R01716, EC 2.6.1.85). Catalysed by para-aminobenzoate synthetase component II: QMO72_10750; para-aminobenzoate synthetase component I: QMO72_10745.
- 4-Amino-4-deoxychorismate => 4-Aminobenzoate. 4-Amino-4-deoxychorismate <=> 4-Aminobenzoate + Pyruvate (R05553, EC 4.1.3.38). Catalysed by 4-amino-4-deoxychorismate lyase: QMO72_10740.
- Heme => Heme O. Heme + H2O + trans,trans-Farnesyl diphosphate <=> Heme O + Diphosphate (R07411, EC 2.5.1.141). Catalysed by heme o synthase: cyoE (QMO72_09045).
- Heme O => Heme A. Heme O + H2O + 2 Acceptor <=> Heme A + 2 Reduced acceptor (R07412, EC 1.17.99.9). Catalysed by heme a synthase: QMO72_09050.
- GTP => 7,8-Dihydroneopterin 3'-triphosphate. GTP + H2O <=> 7,8-Dihydroneopterin 3'-triphosphate + Formate (R00424, EC 3.5.4.16). Catalysed by GTP cyclohydrolase IB: folE2.
- 7,8-Dihydroneopterin 3'-triphosphate => 6-Pyruvoyltetrahydropterin. 7,8-Dihydroneopterin 3'-triphosphate <=> 6-Pyruvoyltetrahydropterin + Triphosphate (R04286, EC 4.2.3.12). Catalysed by 6-pyruvoyltetrahydropterin/6-carboxytetrahydropterin synthase: QMO72_01755, queD (QMO72_10760).
- 4-Methyl-5-(2-phosphooxyethyl)thiazole + 4-Amino-5-hydroxymethyl-2-methylpyrimidine diphosphate => Thiamin monophosphate. 4-Amino-5-hydroxymethyl-2-methylpyrimidine diphosphate + 4-Methyl-5-(2-phosphooxyethyl)thiazole <=> Diphosphate + Thiamin monophosphate (R03223, EC 2.5.1.3). Catalysed by thiamine-phosphate pyrophosphorylase: thiE.
- NAD+ => NADP+. ATP + NAD+ <=> ADP + NADP+ (R00104, EC 2.7.1.23). Catalysed by NAD+ kinase: QMO72_09560.
- Dihydrofolate <=> Folate. Dihydrofolate + NAD+ <=> Folate + NADH + H+ (R02235, EC 1.5.1.3). Catalysed by dihydrofolate reductase: QMO72_07365.
- Folate => Tetrahydrofolate. Tetrahydrofolate + 2 NAD+ <=> Folate + 2 NADH + 2 H+ (R00937, EC 1.5.1.3). Catalysed by dihydrofolate reductase: QMO72_07365.
- Tetrahydrofolate <=> THF-L-glutamate. ATP + Tetrahydrofolate + L-Glutamate <=> ADP + Orthophosphate + THF-L-glutamate (R00942, EC 6.3.2.17). Catalysed by dihydrofolate synthase / folylpolyglutamate synthase: QMO72_06240.
- Folate => Tetrahydrofolate. Tetrahydrofolate + 2 NADP+ <=> Folate + 2 NADPH + 2 H+ (R00940, EC 1.5.1.3). Catalysed by dihydrofolate reductase: QMO72_07365.
- Dihydrofolate <=> Folate. Dihydrofolate + NADP+ <=> Folate + NADPH + H+ (R02236, EC 1.5.1.3). Catalysed by dihydrofolate reductase: QMO72_07365.
- Thiamine => 5-(2-Hydroxyethyl)-4-methylthiazole + 4-Amino-5-hydroxymethyl-2-methylpyrimidine. Thiamine + H2O <=> 4-Amino-5-hydroxymethyl-2-methylpyrimidine + 5-(2-Hydroxyethyl)-4-methylthiazole + H+ (R02133, EC 3.5.99.2). Catalysed by thiaminase (transcriptional activator TenA): tenA (QMO72_04175).
- 4-Amino-5-hydroxymethyl-2-methylpyrimidine => 4-Amino-2-methyl-5-(phosphooxymethyl)pyrimidine. ATP + 4-Amino-5-hydroxymethyl-2-methylpyrimidine <=> ADP + 4-Amino-2-methyl-5-(phosphooxymethyl)pyrimidine (R03471, EC 2.7.1.49). Catalysed by hydroxymethylpyrimidine/phosphomethylpyrimidine kinase: thiD.
- 5-(2-Hydroxyethyl)-4-methylthiazole => 4-Methyl-5-(2-phosphooxyethyl)thiazole. ATP + 5-(2-Hydroxyethyl)-4-methylthiazole <=> ADP + 4-Methyl-5-(2-phosphooxyethyl)thiazole (R04448, EC 2.7.1.50). Catalysed by hydroxyethylthiazole kinase: thiM (QMO72_04185).
- Enzyme N6-(dihydrolipoyl)lysine <=> Enzyme N6-(lipoyl)lysine. Enzyme N6-(dihydrolipoyl)lysine + NAD+ <=> Enzyme N6-(lipoyl)lysine + NADH + H+ (R07618, EC 1.8.1.4). Catalysed by dihydrolipoyl dehydrogenase: lpdA (QMO72_06980), lpdA (QMO72_09145).
- Pyridoxal <=> Pyridoxal phosphate. ATP + Pyridoxal <=> ADP + Pyridoxal phosphate (R00174, EC 2.7.1.35). Catalysed by pyridoxine kinase: thiD (QMO72_11400).
- L-Methionine => S-Adenosyl-L-methionine. Orthophosphate + Diphosphate + S-Adenosyl-L-methionine <=> ATP + L-Methionine + H2O (R00177, EC 2.5.1.6). Catalysed by S-adenosylmethionine synthetase: metK (QMO72_05335).
- Nicotinate => Nicotinate D-ribonucleotide. Nicotinate D-ribonucleotide + Diphosphate + ADP + Orthophosphate <=> Nicotinate + 5-Phospho-alpha-D-ribose 1-diphosphate + ATP + H2O + H+ (R01724, EC 6.3.4.21). Catalysed by nicotinate phosphoribosyltransferase: QMO72_04630.
- Pyridoxine <=> Pyridoxine phosphate. ATP + Pyridoxine <=> ADP + Pyridoxine phosphate (R01909, EC 2.7.1.35). Catalysed by pyridoxine kinase: thiD.
- L-Cysteine => [Enzyme]-S-sulfanylcysteine. [Enzyme]-cysteine + L-Cysteine <=> [Enzyme]-S-sulfanylcysteine + L-Alanine (R07460, EC 2.8.1.7). Catalysed by cysteine desulfurase: QMO72_00610, QMO72_05960, QMO72_06480.
- Octanoic acid => [Lipoyl-carrier protein E2]-N6-octanoyl-L-lysine. ATP + Octanoic acid + Lipoyl-carrier protein E2 <=> [Lipoyl-carrier protein E2]-N6-octanoyl-L-lysine + AMP + Diphosphate (R12429, EC 6.3.1.20). Catalysed by lipoate---protein ligase: QMO72_09460.
- 7,8-Dihydrobiopterin => Tetrahydrobiopterin. Tetrahydrobiopterin + NADP+ <=> 7,8-Dihydrobiopterin + NADPH + H+ (R11765, EC 1.5.1.3). Catalysed by dihydrofolate reductase: QMO72_07365.
- THF-polyglutamate <=> THF-polyglutamate. ATP + THF-polyglutamate(n) + L-Glutamate <=> ADP + Orthophosphate + THF-polyglutamate(n+1) (R04241, EC 6.3.2.17). Catalysed by dihydrofolate synthase / folylpolyglutamate synthase: QMO72_06240.

Modules complete in this genome:
- Riboflavin biosynthesis, plants and bacteria, GTP => riboflavin/FMN/FAD (M00125)
- Tetrahydrofolate biosynthesis, GTP => THF (M00126)
- Adenine ribonucleotide biosynthesis, IMP => ADP,ATP (M00049)
- Pyrimidine ribonucleotide biosynthesis, UMP => UDP/UTP,CDP/CTP (M00052)
- C1-unit interconversion, prokaryotes (M00140)
- NAD biosynthesis, aspartate => quinolinate => NAD (M00115)
- Menaquinone biosynthesis, chorismate (+ polyprenyl-PP) => menaquinol (M00116)
- Pantothenate biosynthesis, valine/L-aspartate => pantothenate (M00119)
- Coenzyme A biosynthesis, pantothenate => CoA (M00120)
- Biotin biosynthesis, pimeloyl-ACP/CoA => biotin (M00123)
- Biotin biosynthesis, BioW pathway, pimelate => pimeloyl-CoA => biotin (M00577)
- Siroheme biosynthesis, glutamyl-tRNA => siroheme (M00846)
- Lipoic acid biosynthesis, animals and bacteria, octanoyl-ACP => dihydrolipoyl-H => dihydrolipoyl-E2 (M00883)
- Molybdenum cofactor biosynthesis, GTP => molybdenum cofactor (M00880)
- Heme biosynthesis, bacteria, glutamyl-tRNA => coproporphyrin III => heme (M00926)
- Pyridoxal phosphate biosynthesis, R5P + glyceraldehyde-3P + glutamine => pyridoxal-P (M00916)
